methyl-coenzyme M oxidation to CO2 in an organism or community that the file does not name
Subsystem of bin2.mdl (vicru93/Community-scale-metabolic-modelling-in-AD), a genome-scale metabolic model of an organism or community that the file does not name. It holds 3 reactions and 6 genes.
The model file names no subsystems; reactions are grouped by the subsystem or pathway that their identifiers have in BiGG, VMH, KEGG or MetaCyc, so a group may be only a fragment of its pathway.

1. FTRMBARK-RXN, EC 2.3.1.-
   5-formyl-H4SPT + Methanofurans -> H+ + tetrahydrosarcinapterin + Formyl-methanofurans  (cytosol)
   Genes: bin2_SPAdes_re-assembly_contigs.fa_assembly.RAST.CDS.2933_mRNA and bin2_SPAdes_re-assembly_contigs.fa_assembly.RAST.CDS.2933
   MetaNetX MNXR140058

2. MERMBARK-RXN, EC 1.5.98.-, 1.5.99.-
   H+ + 1-[4-({(1R)-1-[(6S,7S)-2-amino-5,7-dimethyl-4-oxo-3,4,5,6,7,8-hexahydropteridin-6-yl]ethyl}amino)phenyl]-5-O-[5-O-({[(2S)-4-carboxylato-1-{[(1S)-1,3-dicarboxylatopropyl]amino}-1-oxobutan-2-yl]oxy}phosphinato)-alpha-DD-ribofuranosyl]-1-deoxy-D-ribitol + Oxidized-Factor-F420 <-> 5,10-Methylene-H4SPT + Reduced-Factor-F420  (cytosol)
   Genes: bin2_SPAdes_re-assembly_contigs.fa_assembly.RAST.CDS.1420 and bin2_SPAdes_re-assembly_contigs.fa_assembly.RAST.CDS.1420_mRNA
   MetaNetX MNXR140115

3. MTDMBARK-RXN, EC 1.5.99.-
   2 H+ + 5,10-Methylene-H4SPT + Oxidized-Factor-F420 <-> methenyl-tetrahydrosarcinapterin + Reduced-Factor-F420  (cytosol)
   Genes: bin2_SPAdes_re-assembly_contigs.fa_assembly.RAST.CDS.1204 and bin2_SPAdes_re-assembly_contigs.fa_assembly.RAST.CDS.1204_mRNA
   MetaNetX MNXR140121

Genes: bin2_SPAdes_re-assembly_contigs.fa_assembly.RAST.CDS.2933_mRNA, bin2_SPAdes_re-assembly_contigs.fa_assembly.RAST.CDS.2933, bin2_SPAdes_re-assembly_contigs.fa_assembly.RAST.CDS.1204, bin2_SPAdes_re-assembly_contigs.fa_assembly.RAST.CDS.1204_mRNA, bin2_SPAdes_re-assembly_contigs.fa_assembly.RAST.CDS.1420, bin2_SPAdes_re-assembly_contigs.fa_assembly.RAST.CDS.1420_mRNA